One subsystem of MegaModel for ASV00325;seqs=72251;samples=398 from 1 members (ModelSEED/MicrobiomeNotebooks), a genome-scale metabolic model of an organism or community that the file does not name: 4 reactions and 9 genes.
The model file names no subsystems; reactions are grouped by the subsystem or pathway that their identifiers have in BiGG, VMH, KEGG or MetaCyc, so a group may be only a fragment of its pathway.

1. 1,4-beta-D-Glucan glucohydrolase, EC 3.2.1.21
   cellobiose + Water → 2 D-glucose  (cytosol)
   Genes: ADH74_RS12145 or ADH74_RS14580 or ADH74_RS08460 or ADH74_RS14530 or ADH74_RS01440
   MetaNetX MNXR6106

2. beta-glucosidase (methyl-alpha-D-glucoside), EC 3.2.1.21
   alpha-Methyl-D-glucoside + Water ⇌ methanol + D-glucose  (cytosol)
   Genes: ADH74_RS12145 or ADH74_RS14580 or ADH74_RS01440 or ADH74_RS08460 or ADH74_RS14530
   MetaNetX MNXR94312

3. beta-glucosidase, EC 3.2.1.21
   beta-Methylglucoside + Water ⇌ D-glucose + methanol  (cytosol)
   Genes: ADH74_RS12145 or ADH74_RS14580 or ADH74_RS01440 or ADH74_RS14530 or ADH74_RS08460
   MetaNetX MNXR94313

4. Alpha-Glucosidase, EC 3.2.1.20
   Water + Maltose → 2 D-glucose  (cytosol)
   Genes: ADH74_RS10715 or ADH74_RS14570 or ADH74_RS18955 or ADH74_RS14560
   KEGG R00028; MetaNetX MNXR101350

Subsystem: Starch and sucrose metabolism